A KEGG organism pathway
Organism: Panicum hallii (Hall's panicgrass) (Eukaryotes > Plants > Monocots > Grass family)
Derived from the reference map by orthology, which does not show that the pathway is active here.

Reaction sequence 1:
Step 1: ADP => dADP. dADP + Thioredoxin disulfide + H2O <=> Thioredoxin + ADP (R02017, EC 1.17.4.1). Catalysed by ribonucleoside-diphosphate reductase subunit M1: 112890968, 112895156; ribonucleoside-diphosphate reductase subunit M2: 112888488, 112900076.
Step 2: dADP <=> dATP. ATP + dADP <=> ADP + dATP (R01137, EC 2.7.4.6). Catalysed by nucleoside-diphosphate kinase: 112873962, 112878890, 112882077, 112887995, 112888061.
Step 3: New starting compound: GDP => dGDP. dGDP + Thioredoxin disulfide + H2O <=> GDP + Thioredoxin (R02019, EC 1.17.4.1). Catalysed by ribonucleoside-diphosphate reductase subunit M1: 112890968, 112895156; ribonucleoside-diphosphate reductase subunit M2: 112888488, 112900076.
Step 4: dGDP <=> dGTP. ATP + dGDP <=> ADP + dGTP (R01857, EC 2.7.4.6). Catalysed by nucleoside-diphosphate kinase: 112873962, 112878890, 112882077, 112887995, 112888061.
Step 5: New starting compound: CDP => dCDP. dCDP + Thioredoxin disulfide + H2O <=> Thioredoxin + CDP (R02024, EC 1.17.4.1). Catalysed by ribonucleoside-diphosphate reductase subunit M1: 112890968, 112895156; ribonucleoside-diphosphate reductase subunit M2: 112888488, 112900076.
Step 6: dCDP <=> dCTP. ATP + dCDP <=> ADP + dCTP (R02326, EC 2.7.4.6). Catalysed by nucleoside-diphosphate kinase: 112873962, 112878890, 112882077, 112887995, 112888061.
Step 7: New starting compound: UDP <=> dUDP. dUDP + Thioredoxin disulfide + H2O <=> Thioredoxin + UDP (R02018, EC 1.17.4.1). Catalysed by ribonucleoside-diphosphate reductase subunit M1: 112890968, 112895156; ribonucleoside-diphosphate reductase subunit M2: 112888488, 112900076.
Step 8: dUDP <=> dUTP. ATP + dUDP <=> ADP + dUTP (R02331, EC 2.7.4.6). Catalysed by nucleoside-diphosphate kinase: 112873962, 112878890, 112882077, 112887995, 112888061.

Reaction sequence 2:
Step 1: UDP <=> dUDP. Reaction R02018 (112890968, 112895156, 112888488, 112900076), as in step 7 of reaction sequence 1.
Step 2: dUDP <=> dUTP. Reaction R02331 (112873962, 112878890, 112882077, 112887995, 112888061), as in step 8 of reaction sequence 1.
Step 3: dUTP => dUMP. dUTP + H2O <=> dUMP + Diphosphate (R02100, EC 3.6.1.23). Catalysed by dUTP diphosphatase: 112876523.
Step 4: dUMP => dTMP. dUMP + 5,10-Methylenetetrahydrofolate <=> Dihydrofolate + dTMP (R02101, EC 2.1.1.45). Catalysed by dihydrofolate reductase / thymidylate synthase: 112902480.
Step 5: dTMP => dTDP. ATP + dTMP <=> ADP + dTDP (R02094, EC 2.7.4.9). Catalysed by dTMP kinase: 112881678.
Step 6: dTDP <=> dTTP. ATP + dTDP <=> ADP + dTTP (R02093, EC 2.7.4.6). Catalysed by nucleoside-diphosphate kinase: 112873962, 112878890, 112882077, 112887995, 112888061.

Reaction sequence 3:
Step 1: IMP => Xanthosine 5'-phosphate. IMP + NAD+ + H2O <=> Xanthosine 5'-phosphate + NADH + H+ (R01130, EC 1.1.1.205). Catalysed by IMP dehydrogenase: 112874608, 112879658.
Step 2: Xanthosine 5'-phosphate => GMP. ATP + Xanthosine 5'-phosphate + Ammonia <=> AMP + Diphosphate + GMP (R01230, EC 6.3.5.2). Catalysed by GMP synthase (glutamine-hydrolysing): 112897890. Alternatively: ATP + Xanthosine 5'-phosphate + L-Glutamine + H2O <=> AMP + Diphosphate + GMP + L-Glutamate (R01231, EC 6.3.5.2). Catalysed by GMP synthase (glutamine-hydrolysing): 112897890.
Step 3: GMP <=> GDP. ATP + GMP <=> ADP + GDP (R00332, EC 2.7.4.8). Catalysed by guanylate kinase: 112873746, 112887785.
Step 4: GDP <=> GTP. ATP + GDP <=> ADP + GTP (R00330, EC 2.7.4.6). Catalysed by nucleoside-diphosphate kinase: 112873962, 112878890, 112882077, 112887995, 112888061.

Reaction sequence 4:
Step 1: UMP <=> UDP. ATP + UMP <=> ADP + UDP (R00158, EC 2.7.4.14, 2.7.4.22). Catalysed by uridylate kinase: 112888458; UMP-CMP kinase: 112887825, 112888540, 112901135.
Step 2: UDP <=> UTP. ATP + UDP <=> ADP + UTP (R00156, EC 2.7.4.6). Catalysed by nucleoside-diphosphate kinase: 112873962, 112878890, 112882077, 112887995, 112888061.
Step 3: UTP => CTP. ATP + UTP + Ammonia <=> ADP + Orthophosphate + CTP (R00571, EC 6.3.4.2). Catalysed by CTP synthase: 112884320, 112886865, 112892294, 112893411. Alternatively: ATP + UTP + L-Glutamine + H2O <=> ADP + Orthophosphate + CTP + L-Glutamate (R00573, EC 6.3.4.2). Catalysed by CTP synthase: 112884320, 112886865, 112892294, 112893411.
Step 4: CTP <=> CDP. ATP + CDP <=> ADP + CTP (R00570, EC 2.7.4.6). Catalysed by nucleoside-diphosphate kinase: 112873962, 112878890, 112882077, 112887995, 112888061.

Reaction sequence 5:
Step 1: IMP => N6-(1,2-Dicarboxyethyl)-AMP. GTP + IMP + L-Aspartate <=> GDP + Orthophosphate + N6-(1,2-Dicarboxyethyl)-AMP (R01135, EC 6.3.4.4). Catalysed by adenylosuccinate synthase: 112877807, 112877843, 112902093.
Step 2: N6-(1,2-Dicarboxyethyl)-AMP => AMP. N6-(1,2-Dicarboxyethyl)-AMP <=> Fumarate + AMP (R01083, EC 4.3.2.2). Catalysed by adenylosuccinate lyase: 112873845.
Step 3: AMP <=> ADP. ATP + AMP <=> 2 ADP (R00127, EC 2.7.4.3). Catalysed by adenylate kinase: 112873588, 112885848, 112896173, 112896473, 112897653, 112900149, 112901977; adenylate kinase: 112879782.
Step 4: ADP <=> ATP. ATP + NDP <=> ADP + Nucleoside triphosphate (R00331, EC 2.7.4.6). Catalysed by nucleoside-diphosphate kinase: 112873962, 112878890, 112882077, 112887995, 112888061.

Reaction sequence 6 (genes listed for only part of it):
Step 1: AMP => IMP. AMP + H2O <=> IMP + Ammonia (R00181, EC 3.5.4.6). Catalysed by AMP deaminase: 112880314, 112885857.
Step 2: IMP => Inosine. IMP + H2O <=> Inosine + Orthophosphate (R01126, EC 3.1.3.5). Catalysed by 5'/3'-nucleotidase: 112881583, 112895338.
Step 3: From the substrate of step 1: AMP => Adenosine. AMP + H2O <=> Adenosine + Orthophosphate (R00183, EC 3.1.3.5). Catalysed by 5'/3'-nucleotidase: 112881583, 112895338.
Step 4: Adenosine => Inosine. Reaction R01560. No gene is listed for this step.
Step 5: Inosine <=> Hypoxanthine. Reaction R01863. No gene is listed for this step.
Step 6: Hypoxanthine => Xanthine. Hypoxanthine + NAD+ + H2O <=> Xanthine + NADH + H+ (R01768, EC 1.17.1.4). Catalysed by xanthine dehydrogenase/oxidase: 112874507. Alternatively: Hypoxanthine + Oxygen + H2O <=> Xanthine + Hydrogen peroxide (R01769, EC 1.17.3.2). Catalysed by xanthine dehydrogenase/oxidase: 112874507.
Step 7: Xanthine => Urate. Xanthine + NAD+ + H2O <=> Urate + NADH + H+ (R02103, EC 1.17.1.4). Catalysed by xanthine dehydrogenase/oxidase: 112874507. Alternatively: Xanthine + H2O + Oxygen <=> Urate + Hydrogen peroxide (R02107, EC 1.17.3.2). Catalysed by xanthine dehydrogenase/oxidase: 112874507.

Further reactions:
GMP => Guanosine. GMP + H2O <=> Guanosine + Orthophosphate (R01227, EC 3.1.3.5). Catalysed by 5'/3'-nucleotidase: 112881583, 112895338.
ADP => AMP. ADP + H2O <=> AMP + Orthophosphate (R00122, EC 3.6.1.5). Catalysed by apyrase: 112873171, 112897031; apyrase: 112874135, 112880023, 112902787, 112902788.
Adenine <=> AMP. AMP + Diphosphate <=> Adenine + 5-Phospho-alpha-D-ribose 1-diphosphate (R00190, EC 2.4.2.7). Catalysed by adenine phosphoribosyltransferase: 112884867, 112899235, 112900014.
Hypoxanthine => IMP. IMP + Diphosphate <=> Hypoxanthine + 5-Phospho-alpha-D-ribose 1-diphosphate (R01132, EC 2.4.2.8). Catalysed by hypoxanthine phosphoribosyltransferase: 112885990.
GDP => GMP. GDP + H2O <=> GMP + Orthophosphate (R00328, EC 3.6.1.5). Catalysed by apyrase: 112873171, 112897031; apyrase: 112874135, 112880023, 112902787, 112902788.
dGMP => Deoxyguanosine. dGMP + H2O <=> Deoxyguanosine + Orthophosphate (R01968, EC 3.1.3.5, 3.1.3.89). Catalysed by 5'/3'-nucleotidase: 112881583, 112895338; 5'-deoxynucleotidase: 112879103, 112893835.
Guanine => GMP. GMP + Diphosphate <=> Guanine + 5-Phospho-alpha-D-ribose 1-diphosphate (R01229, EC 2.4.2.8). Catalysed by hypoxanthine phosphoribosyltransferase: 112885990.
dGMP <=> dGDP. ATP + dGMP <=> ADP + dGDP (R02090, EC 2.7.4.8). Catalysed by guanylate kinase: 112873746, 112887785.
CDP => CMP. CDP + H2O <=> CMP + Orthophosphate (R00514, EC 3.6.1.5). Catalysed by apyrase: 112873171, 112897031; apyrase: 112874135, 112880023, 112902787, 112902788.
Uracil => UMP. UMP + Diphosphate <=> Uracil + 5-Phospho-alpha-D-ribose 1-diphosphate (R00966, EC 2.4.2.9). Catalysed by uracil phosphoribosyltransferase: 112886026.
UMP => Uridine. UMP + H2O <=> Uridine + Orthophosphate (R00963, EC 3.1.3.5). Catalysed by 5'/3'-nucleotidase: 112881583, 112895338.
Uridine => UMP. ATP + Uridine <=> ADP + UMP (R00964, EC 2.7.1.48). Catalysed by uridine kinase: 112879824, 112887014, 112892731, 112897169.
Uridine => UMP. GTP + Uridine <=> GDP + UMP (R00968, EC 2.7.1.48). Catalysed by uridine kinase: 112879824, 112887014, 112892731, 112897169.
Uridine => Uracil. Uridine + H2O <=> Uracil + D-Ribose (R01080, EC 3.2.2.3). Catalysed by uridine nucleosidase: 112883602, 112893948, 112895982, 112898042.
CMP => Cytidine. CMP + H2O <=> Cytidine + Orthophosphate (R00511, EC 3.1.3.5, 3.1.3.91). Catalysed by 5'/3'-nucleotidase: 112881583, 112895338; 7-methylguanosine nucleotidase: 112877830.
Cytidine => CMP. ATP + Cytidine <=> ADP + CMP (R00513, EC 2.7.1.48). Catalysed by uridine kinase: 112879824, 112887014, 112892731, 112897169.
CMP <=> CDP. ATP + CMP <=> ADP + CDP (R00512, EC 2.7.4.14). Catalysed by UMP-CMP kinase: 112887825, 112888540, 112901135.
Cytidine => CMP. GTP + Cytidine <=> GDP + CMP (R00517, EC 2.7.1.48). Catalysed by uridine kinase: 112879824, 112887014, 112892731, 112897169.
Cytidine => Uridine. Cytidine + H2O <=> Uridine + Ammonia (R01878, EC 3.5.4.5). Catalysed by cytidine deaminase: 112893792.
dCTP => dCMP. dCTP + H2O <=> dCMP + Diphosphate (R01668, EC 3.6.1.12). Catalysed by dCTP diphosphatase: 112889045, 112899722, 112900283.
dCMP => dUMP. dCMP + H2O <=> dUMP + Ammonia (R01663, EC 3.5.4.12). Catalysed by dCMP deaminase: 112894130.
dUMP => dUDP. ATP + dUMP <=> ADP + dUDP (R02098, EC 2.7.4.9). Catalysed by dTMP kinase: 112881678.
dUMP => Deoxyuridine. dUMP + H2O <=> Deoxyuridine + Orthophosphate (R02102, EC 3.1.3.5, 3.1.3.89). Catalysed by 5'/3'-nucleotidase: 112881583, 112895338; 5'-deoxynucleotidase: 112879103, 112893835.
Deoxyuridine => dUMP. ATP + Deoxyuridine <=> ADP + dUMP (R02099, EC 2.7.1.21). Catalysed by thymidine kinase: 112878342.
dCMP => Deoxycytidine. dCMP + H2O <=> Deoxycytidine + Orthophosphate (R01664, EC 3.1.3.5, 3.1.3.89). Catalysed by 5'/3'-nucleotidase: 112881583, 112895338; 5'-deoxynucleotidase: 112879103, 112893835.
dCMP <=> dCDP. ATP + dCMP <=> ADP + dCDP (R01665, EC 2.7.4.14). Catalysed by UMP-CMP kinase: 112887825, 112888540, 112901135.
Deoxycytidine => Deoxyuridine. Deoxycytidine + H2O <=> Deoxyuridine + Ammonia (R02485, EC 3.5.4.5). Catalysed by cytidine deaminase: 112893792.
dTMP => Thymidine. dTMP + H2O <=> Thymidine + Orthophosphate (R01569, EC 3.1.3.5, 3.1.3.89). Catalysed by 5'/3'-nucleotidase: 112881583, 112895338; 5'-deoxynucleotidase: 112879103, 112893835.
Thymidine => dTMP. ATP + Thymidine <=> ADP + dTMP (R01567, EC 2.7.1.21). Catalysed by thymidine kinase: 112878342.
dTDP => dTMP. dTDP + H2O <=> dTMP + Orthophosphate (R02092, EC 3.6.1.5). Catalysed by apyrase: 112873171, 112897031; apyrase: 112874135, 112880023, 112902787, 112902788.
dTTP => dTDP. dTTP + H2O <=> dTDP + Orthophosphate (R02095, EC 3.6.1.5). Catalysed by apyrase: 112873171, 112897031; apyrase: 112874135, 112880023, 112902787, 112902788.
dTTP => dTMP. dTTP + H2O <=> dTMP + Diphosphate (R11323, EC 3.6.1.9). Catalysed by ectonucleotide pyrophosphatase/phosphodiesterase family member 1/3: 112893368.
Adenosine <=> AMP. ATP + Adenosine <=> ADP + AMP (R00185, EC 2.7.1.20). Catalysed by adenosine kinase: 112874047, 112899806.
Xanthine => Xanthosine 5'-phosphate. Xanthosine 5'-phosphate + Diphosphate <=> Xanthine + 5-Phospho-alpha-D-ribose 1-diphosphate (R02142, EC 2.4.2.8). Catalysed by hypoxanthine phosphoribosyltransferase: 112885990.
Xanthosine 5'-phosphate => Xanthosine. Xanthosine 5'-phosphate + H2O <=> Xanthosine + Orthophosphate (R02719, EC 3.1.3.5). Catalysed by 5'/3'-nucleotidase: 112881583, 112895338.
ATP => ADP. ATP + H2O <=> ADP + Orthophosphate (R00086, EC 3.6.1.15, 3.6.1.5). Catalysed by apyrase: 112873171, 112897031; nucleoside-triphosphatase: 112872668; apyrase: 112874135, 112880023, 112902787, 112902788.
ATP => AMP. ATP + H2O <=> AMP + Diphosphate (R00087, EC 3.6.1.9). Catalysed by ectonucleotide pyrophosphatase/phosphodiesterase family member 1/3: 112893368.
GTP => GDP. GTP + H2O <=> GDP + Orthophosphate (R00335, EC 3.6.1.5). Catalysed by apyrase: 112873171, 112897031; apyrase: 112874135, 112880023, 112902787, 112902788.
GTP => GMP. GTP + H2O <=> GMP + Diphosphate (R00426, EC 3.6.1.9). Catalysed by ectonucleotide pyrophosphatase/phosphodiesterase family member 1/3: 112893368.
UTP => UDP. UTP + H2O <=> UDP + Orthophosphate (R00159, EC 3.6.1.5). Catalysed by apyrase: 112873171, 112897031; apyrase: 112874135, 112880023, 112902787, 112902788.
UTP => UMP. UTP + H2O <=> UMP + Diphosphate (R00662, EC 3.6.1.9). Catalysed by ectonucleotide pyrophosphatase/phosphodiesterase family member 1/3: 112893368.
CTP => CMP. CTP + H2O <=> CMP + Diphosphate (R00515, EC 3.6.1.9). Catalysed by ectonucleotide pyrophosphatase/phosphodiesterase family member 1/3: 112893368.
CTP => CDP. CTP + H2O <=> CDP + Orthophosphate (R00569, EC 3.6.1.5). Catalysed by apyrase: 112873171, 112897031; apyrase: 112874135, 112880023, 112902787, 112902788.
XTP => Xanthosine 5'-phosphate. XTP + H2O <=> Xanthosine 5'-phosphate + Diphosphate (R02720, EC 3.6.1.66). Catalysed by XTP/dITP diphosphohydrolase: 112877421.
dIDP <=> dITP. ATP + dIDP <=> ADP + dITP (R03530, EC 2.7.4.6). Catalysed by nucleoside-diphosphate kinase: 112873962, 112878890, 112882077, 112887995, 112888061.
dITP => 2'-Deoxyinosine 5'-phosphate. dITP + H2O <=> 2'-Deoxyinosine 5'-phosphate + Diphosphate (R03531, EC 3.6.1.66). Catalysed by XTP/dITP diphosphohydrolase: 112877421.
2'-Deoxyinosine 5'-phosphate => Deoxyinosine. 2'-Deoxyinosine 5'-phosphate + H2O <=> Deoxyinosine + Orthophosphate (R12958, EC 3.1.3.5, 3.1.3.89). Catalysed by 5'/3'-nucleotidase: 112881583, 112895338; 5'-deoxynucleotidase: 112879103, 112893835.
ITP => IDP. ITP + H2O <=> IDP + Orthophosphate (R00719, EC 3.6.1.5). Catalysed by apyrase: 112873171, 112897031; apyrase: 112874135, 112880023, 112902787, 112902788.
IDP <=> ITP. ATP + IDP <=> ADP + ITP (R00722, EC 2.7.4.6). Catalysed by nucleoside-diphosphate kinase: 112873962, 112878890, 112882077, 112887995, 112888061.
IDP => IMP. IDP + H2O <=> IMP + Orthophosphate (R00961, EC 3.6.1.5). Catalysed by apyrase: 112873171, 112897031; apyrase: 112874135, 112880023, 112902787, 112902788.
dAMP <=> dADP. ATP + dAMP <=> ADP + dADP (R01547, EC 2.7.4.3). Catalysed by adenylate kinase: 112873588, 112885848, 112896173, 112896473, 112897653, 112900149, 112901977; adenylate kinase: 112879782.
dAMP => Deoxyadenosine. dAMP + H2O <=> Deoxyadenosine + Orthophosphate (R02088, EC 3.1.3.5, 3.1.3.89). Catalysed by 5'/3'-nucleotidase: 112881583, 112895338; 5'-deoxynucleotidase: 112879103, 112893835.

Name of this pathway: Nucleotide metabolism - Panicum hallii (Hall's panicgrass)
KEGG pathway phai01232
Class: Pathway map

Modules complete in this genome:
Adenine ribonucleotide biosynthesis, IMP => ADP,ATP (M00049)
Guanine ribonucleotide biosynthesis, IMP => GDP,GTP (M00050)
Pyrimidine ribonucleotide biosynthesis, UMP => UDP/UTP,CDP/CTP (M00052)
Deoxyribonucleotide biosynthesis, ADP/GDP/CDP/UDP => dATP/dGTP/dCTP/dUTP (M00053)
Pyrimidine deoxyribonucleotide biosynthesis, UDP => dTTP (M00938)
